One subsystem of Generated from BioCyc Pathway/Genome Database (eriwitt/HelpColForPTools), a genome-scale metabolic model of an organism or community that the file does not name: 4 reactions and 4 genes.

- 5-phospho-alpha-D-ribose 1-diphosphate + orotate → orotidine 5'-phosphate + diphosphate in the CCO-CYTOSOL. Orotidine-5'-phosphate:pyrophosphate phosphoribosyltransferase (EC 2.4.2.10), encoded by Swol_1277.
- H+ + orotidine 5'-phosphate → CO2 + UMP in the CCO-CYTOSOL. Orotidine-5'-phosphate carboxy-lyase (EC 4.1.1.23), encoded by Swol_1278.
- L-aspartate + carbamoyl phosphate → H+ + N-carbamoyl-L-aspartate + phosphate in the CCO-CYTOSOL. Carbamoyl-phosphate:L-aspartate carbamoyltransferase (EC 2.1.3.2), encoded by Swol_1284.
- H+ + N-carbamoyl-L-aspartate → (S)-dihydroorotate + H2O in the CCO-CYTOSOL. (S)-Dihydroorotate amidohydrolase (EC 3.5.2.3), encoded by Swol_1283.

Genes: Swol_1278, Swol_1283, Swol_1277, Swol_1284

Subsystem: PWY-7791, PWY-7790, PWY-5686, PWY0-162